pyrimidine deoxyribonucleotides de novo biosynthesis I in an organism or community that the file does not name
Subsystem of azospira_genomic (mishakula-group/community_sampling), a genome-scale metabolic model of an organism or community that the file does not name. It holds 51 reactions and 16 genes.
The model file names no subsystems; reactions are grouped by the subsystem or pathway that their identifiers have in BiGG, VMH, KEGG or MetaCyc, so a group may be only a fragment of its pathway.

1. ATP phosphohydrolase, EC 7.1.2.2, 3.6.3.14
   H2O0 [oryzae_c] + ATP0 [oryzae_c] + 0.01 oryzae_ATPM_oryzae_c upper bound [fraction_reaction] → Phosphate0 [oryzae_c] + H+0 [oryzae_c] + ADP0 [oryzae_c]
   Genes: (oryzae_NC_016616_1_870272_871804 and oryzae_NC_016616_1_872721_874121) or oryzae_NC_016616_1_256934_255927 or oryzae_NC_016616_1_2911196_2912905 or oryzae_NC_016616_1_3268484_3267717 or oryzae_NC_016616_1_564014_565033 or NC_016616_1_82797_81301

2. ATP:2'-deoxy-5-hydroxymethylcytidine-5'-diphosphate phosphotransferase, EC 2.7.4.6
   ATP0 [oryzae_c] + 2'-Deoxy-5-hydroxymethylcytidine-5'-diphosphate0 [oryzae_c] + 0.01 oryzae_rxn00107_oryzae_c0_oryzae_c upper bound [fraction_reaction] ⇌ ADP0 [oryzae_c] + 2'-Deoxy-5-hydroxymethylcytidine-5'-triphosphate0 [oryzae_c] + 0.01 oryzae_rxn00107_oryzae_c0_oryzae_c lower bound [fraction_reaction]
   Genes: oryzae_NC_016616_1_3369035_3368616

3. ATP:5-hydroxymethyldeoxycytidylate phosphotransferase, EC 2.7.4.12, 2.7.4.13, 2.7.4.9
   ADP0 [oryzae_c] + 2'-Deoxy-5-hydroxymethylcytidine-5'-diphosphate0 [oryzae_c] + 0.01 oryzae_rxn00108_oryzae_c0_oryzae_c upper bound [fraction_reaction] ⇌ H+0 [oryzae_c] + ATP0 [oryzae_c] + 5-Hydroxymethyldeoxycytidylate0 [oryzae_c] + 0.01 oryzae_rxn00108_oryzae_c0_oryzae_c lower bound [fraction_reaction]
   Genes: oryzae_NC_016616_1_2811033_2810431 or oryzae_NC_016616_1_500379_500984

4. ATP:UDP phosphotransferase, EC 2.7.4.6
   ATP0 [oryzae_c] + UDP0 [oryzae_c] + 0.01 oryzae_NDPK2_oryzae_c upper bound [fraction_reaction] ⇌ ADP0 [oryzae_c] + UTP0 [oryzae_c] + 0.01 oryzae_NDPK2_oryzae_c lower bound [fraction_reaction]
   Genes: oryzae_NC_016616_1_3369035_3368616

5. ATP:GDP phosphotransferase, EC 2.7.4.6
   ATP0 [oryzae_c] + GDP0 [oryzae_c] + 0.01 oryzae_ATGDm_oryzae_c upper bound [fraction_reaction] ⇌ ADP0 [oryzae_c] + GTP0 [oryzae_c] + 0.01 oryzae_ATGDm_oryzae_c lower bound [fraction_reaction]
   Genes: oryzae_NC_016616_1_3369035_3368616

6. ATP:nucleoside-diphosphate phosphotransferase, EC 2.7.4.6
   ATP0 [oryzae_c] + NDP0 [oryzae_c] + 0.01 oryzae_rxn00238_oryzae_c0_oryzae_c upper bound [fraction_reaction] ⇌ ADP0 [oryzae_c] + NTP0 [oryzae_c] + 0.01 oryzae_rxn00238_oryzae_c0_oryzae_c lower bound [fraction_reaction]
   Genes: oryzae_NC_016616_1_3369035_3368616

7. ATP:CDP phosphotransferase, EC 2.7.4.6
   ATP0 [oryzae_c] + CDP0 [oryzae_c] + 0.01 oryzae_NDPK3_oryzae_c upper bound [fraction_reaction] ⇌ ADP0 [oryzae_c] + CTP0 [oryzae_c] + 0.01 oryzae_NDPK3_oryzae_c lower bound [fraction_reaction]
   Genes: oryzae_NC_016616_1_3369035_3368616

8. ATP:IDP phosphotransferase, EC 2.7.4.6
   ATP0 [oryzae_c] + IDP0 [oryzae_c] + 0.01 oryzae_NDPK9_oryzae_c upper bound [fraction_reaction] ⇌ ADP0 [oryzae_c] + ITP0 [oryzae_c] + 0.01 oryzae_NDPK9_oryzae_c lower bound [fraction_reaction]
   Genes: oryzae_NC_016616_1_3369035_3368616

9. ATP:dADP phosphotransferase, EC 2.7.4.6
   ATP0 [oryzae_c] + dADP0 [oryzae_c] + 0.01 oryzae_NDPK8_oryzae_c upper bound [fraction_reaction] ⇌ ADP0 [oryzae_c] + dATP0 [oryzae_c] + 0.01 oryzae_NDPK8_oryzae_c lower bound [fraction_reaction]
   Genes: oryzae_NC_016616_1_3369035_3368616

10. ATP:dGDP phosphotransferase, EC 2.7.4.6
   ATP0 [oryzae_c] + dGDP0 [oryzae_c] + 0.01 oryzae_ATDGDm_oryzae_c upper bound [fraction_reaction] ⇌ ADP0 [oryzae_c] + dGTP0 [oryzae_c] + 0.01 oryzae_ATDGDm_oryzae_c lower bound [fraction_reaction]
   Genes: oryzae_NC_016616_1_3369035_3368616

11. ATP:dGMP phosphotransferase, EC 2.7.4.8
   H+0 [oryzae_c] + ATP0 [oryzae_c] + dGMP0 [oryzae_c] + 0.01 oryzae_DGK1_oryzae_c upper bound [fraction_reaction] ⇌ ADP0 [oryzae_c] + dGDP0 [oryzae_c] + 0.01 oryzae_DGK1_oryzae_c lower bound [fraction_reaction]
   Genes: oryzae_NC_016616_1_2811033_2810431 or oryzae_NC_016616_1_500379_500984

12. ATP:dTDP phosphotransferase, EC 2.7.4.6
   ATP0 [oryzae_c] + dTDP0 [oryzae_c] + 0.01 oryzae_NDPK4_oryzae_c upper bound [fraction_reaction] ⇌ ADP0 [oryzae_c] + TTP0 [oryzae_c] + 0.01 oryzae_NDPK4_oryzae_c lower bound [fraction_reaction]
   Genes: oryzae_NC_016616_1_3369035_3368616

13. ATP:dTMP phosphotransferase, EC 2.7.4.12, 2.7.4.13, 2.7.4.9
   H+0 [oryzae_c] + ATP0 [oryzae_c] + dTMP0 [oryzae_c] + 0.01 oryzae_DTMPK_oryzae_c upper bound [fraction_reaction] ⇌ ADP0 [oryzae_c] + dTDP0 [oryzae_c] + 0.01 oryzae_DTMPK_oryzae_c lower bound [fraction_reaction]
   Genes: oryzae_NC_016616_1_2811033_2810431 or oryzae_NC_016616_1_500379_500984

14. ATP:dUMP phosphotransferase, EC 2.7.4.12, 2.7.4.13, 2.7.4.9
   H+0 [oryzae_c] + ATP0 [oryzae_c] + dUMP0 [oryzae_c] + 0.01 oryzae_URIDK2m_oryzae_c upper bound [fraction_reaction] ⇌ ADP0 [oryzae_c] + dUDP0 [oryzae_c] + 0.01 oryzae_URIDK2m_oryzae_c lower bound [fraction_reaction]
   Genes: oryzae_NC_016616_1_2811033_2810431

15. ATP:dCDP phosphotransferase, EC 2.7.4.6
   ATP0 [oryzae_c] + dCDP0 [oryzae_c] + 0.01 oryzae_NDPK7_oryzae_c upper bound [fraction_reaction] ⇌ ADP0 [oryzae_c] + dCTP0 [oryzae_c] + 0.01 oryzae_NDPK7_oryzae_c lower bound [fraction_reaction]
   Genes: oryzae_NC_016616_1_3369035_3368616

16. ATP:dUDP phosphotransferase, EC 2.7.4.6
   ATP0 [oryzae_c] + dUDP0 [oryzae_c] + 0.01 oryzae_NDPK6_oryzae_c upper bound [fraction_reaction] ⇌ ADP0 [oryzae_c] + dUTP0 [oryzae_c] + 0.01 oryzae_NDPK6_oryzae_c lower bound [fraction_reaction]
   Genes: oryzae_NC_016616_1_3369035_3368616

17. ATP:dIDP phosphotransferase, EC 2.7.4.6
   ATP0 [oryzae_c] + dIDP0 [oryzae_c] + 0.01 oryzae_NDPK10_oryzae_c upper bound [fraction_reaction] ⇌ ADP0 [oryzae_c] + dITP0 [oryzae_c] + 0.01 oryzae_NDPK10_oryzae_c lower bound [fraction_reaction]
   Genes: oryzae_NC_016616_1_3369035_3368616

18. 2'-Deoxyadenosine 5'-diphosphate:oxidized-thioredoxin 2'-oxidoreductase, EC 1.17.4.1
   ADP0 [oryzae_c] + trdrd0 [oryzae_c] + 0.01 oryzae_RNDR1_oryzae_c upper bound [fraction_reaction] → H2O0 [oryzae_c] + dADP0 [oryzae_c] + trdox0 [oryzae_c]
   Genes: oryzae_NC_016616_1_2031011_2030022 and oryzae_NC_016616_1_2033941_2031200

19. NAD+ phosphohydrolase, EC 3.6.1.9, 3.6.1.12, 3.6.1.65
   H2O0 [oryzae_c] + NAD0 [oryzae_c] + 0.01 oryzae_NADDP_oryzae_c upper bound [fraction_reaction] → 2 H+0 [oryzae_c] + AMP0 [oryzae_c] + Nicotinamide ribonucleotide0 [oryzae_c]
   Genes: oryzae_NC_016616_1_1599753_1600196 or oryzae_NC_016616_1_457629_457039

20. TMDSf, EC 2.1.1.45
   5-10-Methylenetetrahydrofolate0 [oryzae_c] + dUMP0 [oryzae_c] + FMNH20 [oryzae_c] + 0.01 oryzae_rxn11007_oryzae_c0_oryzae_c upper bound [fraction_reaction] ⇌ H+0 [oryzae_c] + FMN0 [oryzae_c] + Tetrahydrofolate0 [oryzae_c] + dTMP0 [oryzae_c] + 0.01 oryzae_rxn11007_oryzae_c0_oryzae_c lower bound [fraction_reaction]
   Genes: oryzae_NC_016616_1_1296649_1297440

21. UTP phosphohydrolase, EC 3.6.1.15
   H2O0 [oryzae_c] + UTP0 [oryzae_c] + 0.01 oryzae_NDP8ex_oryzae_c upper bound [fraction_reaction] → Phosphate0 [oryzae_c] + H+0 [oryzae_c] + UDP0 [oryzae_c]

22. 2'-Deoxyuridine 5'-diphosphate:oxidized-thioredoxin 2'-oxidoreductase, EC 1.17.4.1
   UDP0 [oryzae_c] + trdrd0 [oryzae_c] + 0.01 oryzae_RNDR4_oryzae_c lower bound [fraction_reaction] → H2O0 [oryzae_c] + dUDP0 [oryzae_c] + trdox0 [oryzae_c]
   Genes: oryzae_NC_016616_1_2031011_2030022 and oryzae_NC_016616_1_2033941_2031200

23. FAD nucleotidohydrolase, EC 3.6.1.9, 3.6.1.12, 3.6.1.65
   H2O0 [oryzae_c] + FAD0 [oryzae_c] + 0.01 oryzae_FADDP_oryzae_c upper bound [fraction_reaction] → 2 H+0 [oryzae_c] + AMP0 [oryzae_c] + FMN0 [oryzae_c]
   Genes: oryzae_NC_016616_1_1599753_1600196 or oryzae_NC_016616_1_457629_457039

24. UDP-glucose glucophosphohydrolase, EC 3.6.1.9, 3.6.1.12, 3.6.1.65
   H2O0 [oryzae_c] + UDP-glucose0 [oryzae_c] + 0.01 oryzae_rxn00212_oryzae_c0_oryzae_c upper bound [fraction_reaction] → 2 H+0 [oryzae_c] + UMP0 [oryzae_c] + Glucose-1-phosphate0 [oryzae_c]
   Genes: oryzae_NC_016616_1_1599753_1600196 or oryzae_NC_016616_1_457629_457039

25. GTP phosphohydrolase, EC 3.6.1.15
   H2O0 [oryzae_c] + GTP0 [oryzae_c] + 0.01 oryzae_NTP3_oryzae_c upper bound [fraction_reaction] → Phosphate0 [oryzae_c] + H+0 [oryzae_c] + GDP0 [oryzae_c]

26. 2'-Deoxyguanosine 5'-diphosphate:oxidized-thioredoxin 2'-oxidoreductase, EC 1.17.4.1
   GDP0 [oryzae_c] + trdrd0 [oryzae_c] + 0.01 oryzae_RNDR2_oryzae_c upper bound [fraction_reaction] → H2O0 [oryzae_c] + dGDP0 [oryzae_c] + trdox0 [oryzae_c]
   Genes: oryzae_NC_016616_1_2031011_2030022 and oryzae_NC_016616_1_2033941_2031200

27. GTP diphosphohydrolase (diphosphate-forming), EC 3.6.1.9, 3.6.1.12, 3.6.1.65
   H2O0 [oryzae_c] + GTP0 [oryzae_c] + 0.01 oryzae_NTPP2_oryzae_c upper bound [fraction_reaction] → PPi0 [oryzae_c] + 2 H+0 [oryzae_c] + GMP0 [oryzae_c]
   Genes: oryzae_NC_016616_1_1599753_1600196 or oryzae_NC_016616_1_457629_457039

28. 3'-phosphoadenylyl-sulfate sulfohydrolase, EC 3.6.1.9, 3.6.1.12, 3.6.1.65
   H2O0 [oryzae_c] + 3-phosphoadenylylsulfate0 [oryzae_c] + 0.01 oryzae_PAPSSH_oryzae_c upper bound [fraction_reaction] → 2 H+0 [oryzae_c] + Adenosine 3-5-bisphosphate0 [oryzae_c] + Sulfate0 [oryzae_c]
   Genes: oryzae_NC_016616_1_1599753_1600196 or oryzae_NC_016616_1_457629_457039

29. CTP phosphohydrolase, EC 3.6.1.15
   H2O0 [oryzae_c] + CTP0 [oryzae_c] + 0.01 oryzae_NTP5_oryzae_c upper bound [fraction_reaction] → Phosphate0 [oryzae_c] + H+0 [oryzae_c] + CDP0 [oryzae_c]

30. 2'-Deoxycytidine diphosphate:oxidized-thioredoxin 2'-oxidoreductase, EC 1.17.4.1
   CDP0 [oryzae_c] + trdrd0 [oryzae_c] + 0.01 oryzae_RNDR3_oryzae_c lower bound [fraction_reaction] → H2O0 [oryzae_c] + dCDP0 [oryzae_c] + trdox0 [oryzae_c]
   Genes: oryzae_NC_016616_1_2031011_2030022 and oryzae_NC_016616_1_2033941_2031200

31. Thiamin diphosphate phosphohydrolase, EC 3.6.1.15
   H2O0 [oryzae_c] + TPP0 [oryzae_c] + 0.01 oryzae_TDP_oryzae_c upper bound [fraction_reaction] → Phosphate0 [oryzae_c] + 2 H+0 [oryzae_c] + Thiamine phosphate0 [oryzae_c]

32. Uridine triphosphate pyrophosphohydrolase, EC 3.6.1.9, 3.6.1.12, 3.6.1.65
   H2O0 [oryzae_c] + UTP0 [oryzae_c] + 0.01 oryzae_NTPP8_oryzae_c upper bound [fraction_reaction] → PPi0 [oryzae_c] + 2 H+0 [oryzae_c] + UMP0 [oryzae_c]
   Genes: oryzae_NC_016616_1_1599753_1600196 or oryzae_NC_016616_1_457629_457039

33. ITP phosphohydrolase, EC 3.6.1.15
   H2O0 [oryzae_c] + ITP0 [oryzae_c] + 0.01 oryzae_ITPA_oryzae_c upper bound [fraction_reaction] → Phosphate0 [oryzae_c] + H+0 [oryzae_c] + IDP0 [oryzae_c]

34. Inosine 5'-triphosphate pyrophosphohydrolase, EC 3.6.1.9, 3.6.1.12, 3.6.1.65
   H2O0 [oryzae_c] + ITP0 [oryzae_c] + 0.01 oryzae_NTPP9_oryzae_c upper bound [fraction_reaction] → PPi0 [oryzae_c] + 2 H+0 [oryzae_c] + IMP0 [oryzae_c]
   Genes: oryzae_NC_016616_1_1599753_1600196 or oryzae_NC_016616_1_457629_457039

35. 2'-Deoxyguanosine 5'-triphosphate diphosphohydrolase, EC 3.6.1.9, 3.6.1.12, 3.6.1.65
   H2O0 [oryzae_c] + dGTP0 [oryzae_c] + 0.01 oryzae_NTPP1_oryzae_c upper bound [fraction_reaction] → PPi0 [oryzae_c] + 2 H+0 [oryzae_c] + dGMP0 [oryzae_c]
   Genes: oryzae_NC_016616_1_1599753_1600196 or oryzae_NC_016616_1_457629_457039

36. dUTP nucleotidohydrolase, EC 3.6.1.9, 3.6.1.12, 3.6.1.65
   H2O0 [oryzae_c] + dUTP0 [oryzae_c] + 0.01 oryzae_DUTPDP_oryzae_c upper bound [fraction_reaction] → PPi0 [oryzae_c] + 2 H+0 [oryzae_c] + dUMP0 [oryzae_c]
   Genes: oryzae_NC_016616_1_1599753_1600196 or oryzae_NC_016616_1_457629_457039

37. 5,10-Methylenetetrahydrofolate:dUMP C-methyltransferase, EC 2.1.1.45
   5-10-Methylenetetrahydrofolate0 [oryzae_c] + dUMP0 [oryzae_c] + 0.01 oryzae_TMDS_oryzae_c upper bound [fraction_reaction] → Dihydrofolate0 [oryzae_c] + dTMP0 [oryzae_c]
   Genes: oryzae_NC_016616_1_1296649_1297440

38. NTP phosphohydrolase, EC 3.6.1.15
   H2O0 [oryzae_c] + NTP0 [oryzae_c] + 0.01 oryzae_rxn01666_oryzae_c0_oryzae_c upper bound [fraction_reaction] → Phosphate0 [oryzae_c] + H+0 [oryzae_c] + NDP0 [oryzae_c]

39. dUTP nucleotidohydrolase, EC 3.6.1.15
   H2O0 [oryzae_c] + dUTP0 [oryzae_c] + 0.01 oryzae_NTP8_oryzae_c upper bound [fraction_reaction] → Phosphate0 [oryzae_c] + H+0 [oryzae_c] + dUDP0 [oryzae_c]

40. XTP pyrophosphohydrolase, EC 3.6.1.9, 3.6.1.12, 3.6.1.65
   H2O0 [oryzae_c] + XTP0 [oryzae_c] + 0.01 oryzae_NTPP11_oryzae_c upper bound [fraction_reaction] → PPi0 [oryzae_c] + 2 H+0 [oryzae_c] + XMP0 [oryzae_c]
   Genes: oryzae_NC_016616_1_1599753_1600196 or oryzae_NC_016616_1_457629_457039

41. Deamino-NAD+ nucleotidohydrolase, EC 3.6.1.9, 3.6.1.12, 3.6.1.65
   H2O0 [oryzae_c] + Deamido-NAD0 [oryzae_c] + 0.01 oryzae_DNADDP_oryzae_c upper bound [fraction_reaction] → 2 H+0 [oryzae_c] + AMP0 [oryzae_c] + Nicotinate ribonucleotide0 [oryzae_c]
   Genes: oryzae_NC_016616_1_1599753_1600196 or oryzae_NC_016616_1_457629_457039

42. Dephospho-CoA nucleotidohydrolase, EC 3.6.1.9, 3.6.1.12, 3.6.1.65
   H2O0 [oryzae_c] + Dephospho-CoA0 [oryzae_c] + 0.01 oryzae_DPCOAPP_oryzae_c upper bound [fraction_reaction] → 2 H+0 [oryzae_c] + AMP0 [oryzae_c] + Phosphopantetheine0 [oryzae_c]
   Genes: oryzae_NC_016616_1_1599753_1600196 or oryzae_NC_016616_1_457629_457039

43. 2'-Deoxyinosine-5'-triphosphate pyrophosphohydrolase, EC 3.6.1.9, 3.6.1.12, 3.6.1.65
   H2O0 [oryzae_c] + dITP0 [oryzae_c] + 0.01 oryzae_NTPP10_oryzae_c upper bound [fraction_reaction] → PPi0 [oryzae_c] + 2 H+0 [oryzae_c] + dIMP0 [oryzae_c]
   Genes: oryzae_NC_016616_1_1599753_1600196 or oryzae_NC_016616_1_457629_457039

44. 2'-Deoxyribonucleoside diphosphate:oxidized-thioredoxin 2'-oxidoreductase, EC 1.17.4.1
   H2O0 [oryzae_c] + trdox0 [oryzae_c] + 2'-Deoxyribonucleoside diphosphate0 [oryzae_c] + 0.01 oryzae_rxn06641_oryzae_c0_oryzae_c upper bound [fraction_reaction] ⇌ trdrd0 [oryzae_c] + Ribonucleoside diphosphate0 [oryzae_c] + 0.01 oryzae_rxn06641_oryzae_c0_oryzae_c lower bound [fraction_reaction]
   Genes: oryzae_NC_016616_1_2031011_2030022 and oryzae_NC_016616_1_2033941_2031200

45. nucleoside-triphosphatase (dITP), EC 3.6.1.15
   H2O0 [oryzae_c] + dITP0 [oryzae_c] + 0.01 oryzae_rxn09011_oryzae_c0_oryzae_c upper bound [fraction_reaction] → Phosphate0 [oryzae_c] + H+0 [oryzae_c] + dIDP0 [oryzae_c]

46. nucleoside triphosphate phosphohydrolase, EC 3.6.1.15
   H2O0 [oryzae_c] + dGTP0 [oryzae_c] + 0.01 oryzae_NTP4_oryzae_c upper bound [fraction_reaction] → Phosphate0 [oryzae_c] + H+0 [oryzae_c] + dGDP0 [oryzae_c]

47. nucleoside triphosphate phosphohydrolase, EC 3.6.1.15
   H2O0 [oryzae_c] + dATP0 [oryzae_c] + 0.01 oryzae_NTP2_oryzae_c upper bound [fraction_reaction] → Phosphate0 [oryzae_c] + H+0 [oryzae_c] + dADP0 [oryzae_c]

48. nucleoside triphosphate phosphohydrolase, EC 3.6.1.15
   H2O0 [oryzae_c] + dCTP0 [oryzae_c] + 0.01 oryzae_NTP6_oryzae_c upper bound [fraction_reaction] → Phosphate0 [oryzae_c] + H+0 [oryzae_c] + dCDP0 [oryzae_c]

49. inosine triphosphate pyrophosphatase, EC 3.6.1.9, 3.6.1.12, 3.6.1.65
   H2O0 [oryzae_c] + 6-Thioinosine-5'-triphosphate0 [oryzae_c] + 0.01 oryzae_rxn11771_oryzae_c0_oryzae_c upper bound [fraction_reaction] → PPi0 [oryzae_c] + H+0 [oryzae_c] + 6-Thioinosine 5'-monophosphate0 [oryzae_c]
   Genes: oryzae_NC_016616_1_1599753_1600196 or oryzae_NC_016616_1_457629_457039

50. NUCLEOSIDE-TRIPHOSPHATASE-RXN.d.maizeexp.TDP_TTP, EC 3.6.1.15
   H2O0 [oryzae_c] + TTP0 [oryzae_c] + 0.01 oryzae_rxn38189_oryzae_c0_oryzae_c upper bound [fraction_reaction] → Phosphate0 [oryzae_c] + H+0 [oryzae_c] + dTDP0 [oryzae_c]

51. ATP:deoxynucleoside-phosphate phosphotransferase, EC 2.7.4.12, 2.7.4.13, 2.7.4.9
   ATP0 [oryzae_c] + Deoxynucleoside phosphate0 [oryzae_c] + 0.01 oryzae_rxn06630_oryzae_c0_oryzae_c upper bound [fraction_reaction] ⇌ ADP0 [oryzae_c] + Deoxynucleoside diphosphate0 [oryzae_c] + 0.01 oryzae_rxn06630_oryzae_c0_oryzae_c lower bound [fraction_reaction]
   Genes: oryzae_NC_016616_1_2054590_2055219 or oryzae_NC_016616_1_2811033_2810431 or oryzae_NC_016616_1_500379_500984

Genes: oryzae_NC_016616_1_870272_871804, oryzae_NC_016616_1_872721_874121, oryzae_NC_016616_1_256934_255927, oryzae_NC_016616_1_2911196_2912905, oryzae_NC_016616_1_3268484_3267717, oryzae_NC_016616_1_564014_565033, NC_016616_1_82797_81301, oryzae_NC_016616_1_1599753_1600196, oryzae_NC_016616_1_457629_457039, oryzae_NC_016616_1_3369035_3368616, oryzae_NC_016616_1_2811033_2810431, oryzae_NC_016616_1_500379_500984, oryzae_NC_016616_1_1296649_1297440, oryzae_NC_016616_1_2031011_2030022, oryzae_NC_016616_1_2033941_2031200, oryzae_NC_016616_1_2054590_2055219